One subsystem of C_difficile_630 (cumbof/muODE), a genome-scale metabolic model of an organism or community that the file does not name: 15 reactions and 3 genes.

reaction | equation | compartment | EC | gene rule | PMID
ATP:2'-deoxy-5-hydroxymethylcytidine-5'-diphosphate phosphotransferase | ATP + 2'-Deoxy-5-hydroxymethylcytidine-5'-diphosphate <-> ADP + 2'-Deoxy-5-hydroxymethylcytidine-5'-triphosphate | cytosol | 2.7.4.6 | NC_009089_1_99 | -
ATP:UDP phosphotransferase | ATP + UDP <-> ADP + UTP | cytosol | 2.7.4.6 | NC_009089_1_99 | -
ATP:UMP phosphotransferase | H+ + ATP + UMP <-> ADP + UDP | cytosol | 2.7.4.22, 2.7.4.14 | NC_009089_1_1880 or NC_009089_1_2222 | -
ATP:GDP phosphotransferase | ATP + GDP <-> ADP + GTP | cytosol | 2.7.4.6 | NC_009089_1_99 | -
ATP:nucleoside-diphosphate phosphotransferase | ATP + NDP <-> ADP + NTP | cytosol | 2.7.4.6 | NC_009089_1_99 | -
ATP:CMP phosphotransferase | H+ + ATP + CMP -> ADP + CDP | cytosol | 2.7.4.22, 2.7.4.14 | NC_009089_1_1880 or NC_009089_1_2222 | -
ATP:CDP phosphotransferase | ATP + CDP <-> ADP + CTP | cytosol | 2.7.4.6 | NC_009089_1_99 | -
ATP:IDP phosphotransferase | ATP + IDP <-> ADP + ITP | cytosol | 2.7.4.6 | NC_009089_1_99 | -
ATP:dADP phosphotransferase | ATP + dADP <-> ADP + dATP | cytosol | 2.7.4.6 | NC_009089_1_99 | -
ATP:dCMP phosphotransferase | H+ + ATP + dCMP <-> ADP + dCDP | cytosol | 2.7.4.22, 2.7.4.14 | NC_009089_1_1880 or NC_009089_1_2222 | -
ATP:dCDP phosphotransferase | ATP + dCDP <-> ADP + dCTP | cytosol | 2.7.4.6 | NC_009089_1_99 | -
ATP:dGDP phosphotransferase | ATP + dGDP <-> ADP + dGTP | cytosol | 2.7.4.6 | NC_009089_1_99 | -
ATP:dTDP phosphotransferase | ATP + dTDP <-> ADP + TTP | cytosol | 2.7.4.6 | NC_009089_1_99 | -
ATP:dUDP phosphotransferase | ATP + dUDP <-> ADP + dUTP | cytosol | 2.7.4.6 | NC_009089_1_99 | -
ATP:dIDP phosphotransferase | ATP + dIDP <-> ADP + dITP | cytosol | 2.7.4.6 | NC_009089_1_99 | -

Genes: NC_009089_1_99, NC_009089_1_1880, NC_009089_1_2222

Subsystem: UTP and CTP de novo biosynthesis